Aromatic Acid Breakdown in Enhydrobacter aerosaccus ATCC 27094
Subsystem of EMBL GEMs Enhydrobacter aerosaccus ATCC 27094, a genome-scale metabolic model of Enhydrobacter aerosaccus ATCC 27094. It holds 3 reactions and 6 genes.
The model file names no subsystems; reactions are grouped by the subsystem or pathway that their identifiers have in BiGG, VMH, KEGG or MetaCyc, so a group may be only a fragment of its pathway.

1. HPA permease (3HOXPACt2pp)
   H+ [periplasm] + 3 Hydroxyphenylacetic acid [periplasm] => H+ [cytosol] + 3 Hydroxyphenylacetic acid [cytosol]
   Genes: WP_085933733.1 or WP_085934221.1 or WP_085937302.1

2. HPA monooxygenase (3HPAOX), EC 1.14.14.9
   H+ + NADH + O2 + 3 Hydroxyphenylacetic acid => H2O + NAD+ + 3-4-Dihydroxyphenylacetate  (cytosol)
   Genes: WP_085935065.1 and WP_085936892.1

3. Phenylacetic acid transport via outer membrane porin (PACt1)
   Phenylacetic acid [extracellular space] <=> Phenylacetic acid [periplasm]
   Genes: WP_085932712.1